A KEGG organism pathway
Organism: Granulibacter bethesdensis CGDNIH4 (Prokaryotes > Bacteria > Alphaproteobacteria > Granulibacter)
The steps and any description are KEGG's general ones. This genome's genes are matched to them by orthology.

## Reaction sequence 1
(1) ADP => dADP. dADP + Thioredoxin disulfide + H2O <=> Thioredoxin + ADP (R02017, EC 1.17.4.1). Catalysed by ribonucleoside-diphosphate reductase alpha chain: GbCGDNIH4_0887, GbCGDNIH4_1737; ribonucleoside-diphosphate reductase beta chain: GbCGDNIH4_0888.
(2) dADP <=> dATP. ATP + dADP <=> ADP + dATP (R01137, EC 2.7.4.6). Catalysed by nucleoside-diphosphate kinase: GbCGDNIH4_2039.
(3) New starting compound: GDP => dGDP. dGDP + Thioredoxin disulfide + H2O <=> GDP + Thioredoxin (R02019, EC 1.17.4.1). Catalysed by ribonucleoside-diphosphate reductase alpha chain: GbCGDNIH4_0887, GbCGDNIH4_1737; ribonucleoside-diphosphate reductase beta chain: GbCGDNIH4_0888.
(4) dGDP <=> dGTP. ATP + dGDP <=> ADP + dGTP (R01857, EC 2.7.4.6). Catalysed by nucleoside-diphosphate kinase: GbCGDNIH4_2039.
(5) New starting compound: CDP => dCDP. dCDP + Thioredoxin disulfide + H2O <=> Thioredoxin + CDP (R02024, EC 1.17.4.1). Catalysed by ribonucleoside-diphosphate reductase alpha chain: GbCGDNIH4_0887, GbCGDNIH4_1737; ribonucleoside-diphosphate reductase beta chain: GbCGDNIH4_0888.
(6) dCDP <=> dCTP. ATP + dCDP <=> ADP + dCTP (R02326, EC 2.7.4.6). Catalysed by nucleoside-diphosphate kinase: GbCGDNIH4_2039.
(7) New starting compound: UDP <=> dUDP. dUDP + Thioredoxin disulfide + H2O <=> Thioredoxin + UDP (R02018, EC 1.17.4.1). Catalysed by ribonucleoside-diphosphate reductase alpha chain: GbCGDNIH4_0887, GbCGDNIH4_1737; ribonucleoside-diphosphate reductase beta chain: GbCGDNIH4_0888.
(8) dUDP <=> dUTP. ATP + dUDP <=> ADP + dUTP (R02331, EC 2.7.4.6). Catalysed by nucleoside-diphosphate kinase: GbCGDNIH4_2039.

## Reaction sequence 2
(1) UDP <=> dUDP. Reaction R02018 (GbCGDNIH4_0887, GbCGDNIH4_1737, GbCGDNIH4_0888), as in step 7 of reaction sequence 1.
(2) dUDP <=> dUTP. Reaction R02331 (GbCGDNIH4_2039), as in step 8 of reaction sequence 1.
(3) dUTP => dUMP. dUTP + H2O <=> dUMP + Diphosphate (R02100, EC 3.6.1.23). Catalysed by dUTP diphosphatase: GbCGDNIH4_0156.
(4) dUMP => dTMP. 5,10-Methylenetetrahydrofolate + dUMP + NADPH + H+ <=> Tetrahydrofolate + dTMP + NADP+ (R06613, EC 2.1.1.148). Catalysed by thymidylate synthase (FAD): GbCGDNIH4_1809.
(5) dTMP => dTDP. ATP + dTMP <=> ADP + dTDP (R02094, EC 2.7.4.9). Catalysed by dTMP kinase: GbCGDNIH4_1075.
(6) dTDP <=> dTTP. ATP + dTDP <=> ADP + dTTP (R02093, EC 2.7.4.6). Catalysed by nucleoside-diphosphate kinase: GbCGDNIH4_2039.

## Reaction sequence 3
(1) IMP => Xanthosine 5'-phosphate. IMP + NAD+ + H2O <=> Xanthosine 5'-phosphate + NADH + H+ (R01130, EC 1.1.1.205). Catalysed by IMP dehydrogenase: GbCGDNIH4_1147.
(2) Xanthosine 5'-phosphate => GMP. ATP + Xanthosine 5'-phosphate + Ammonia <=> AMP + Diphosphate + GMP (R01230, EC 6.3.5.2). Catalysed by GMP synthase (glutamine-hydrolysing): GbCGDNIH4_1150. Alternatively: ATP + Xanthosine 5'-phosphate + L-Glutamine + H2O <=> AMP + Diphosphate + GMP + L-Glutamate (R01231, EC 6.3.5.2). Catalysed by GMP synthase (glutamine-hydrolysing): GbCGDNIH4_1150.
(3) GMP <=> GDP. ATP + GMP <=> ADP + GDP (R00332, EC 2.7.4.8). Catalysed by guanylate kinase: GbCGDNIH4_2205.
(4) GDP <=> GTP. ATP + GDP <=> ADP + GTP (R00330, EC 2.7.4.6). Catalysed by nucleoside-diphosphate kinase: GbCGDNIH4_2039.

## Reaction sequence 4
(1) UMP <=> UDP. ATP + UMP <=> ADP + UDP (R00158, EC 2.7.4.22). Catalysed by uridylate kinase: GbCGDNIH4_0934.
(2) UDP <=> UTP. ATP + UDP <=> ADP + UTP (R00156, EC 2.7.4.6). Catalysed by nucleoside-diphosphate kinase: GbCGDNIH4_2039.
(3) UTP => CTP. ATP + UTP + Ammonia <=> ADP + Orthophosphate + CTP (R00571, EC 6.3.4.2). Catalysed by CTP synthase: GbCGDNIH4_0828. Alternatively: ATP + UTP + L-Glutamine + H2O <=> ADP + Orthophosphate + CTP + L-Glutamate (R00573, EC 6.3.4.2). Catalysed by CTP synthase: GbCGDNIH4_0828.
(4) CTP <=> CDP. ATP + CDP <=> ADP + CTP (R00570, EC 2.7.4.6). Catalysed by nucleoside-diphosphate kinase: GbCGDNIH4_2039.

## Reaction sequence 5
(1) IMP => N6-(1,2-Dicarboxyethyl)-AMP. GTP + IMP + L-Aspartate <=> GDP + Orthophosphate + N6-(1,2-Dicarboxyethyl)-AMP (R01135, EC 6.3.4.4). Catalysed by adenylosuccinate synthase: GbCGDNIH4_0847.
(2) N6-(1,2-Dicarboxyethyl)-AMP => AMP. N6-(1,2-Dicarboxyethyl)-AMP <=> Fumarate + AMP (R01083, EC 4.3.2.2). Catalysed by adenylosuccinate lyase: GbCGDNIH4_1658.
(3) AMP <=> ADP. ATP + AMP <=> 2 ADP (R00127, EC 2.7.4.3). Catalysed by adenylate kinase: GbCGDNIH4_0575.
(4) ADP <=> ATP. ATP + NDP <=> ADP + Nucleoside triphosphate (R00331, EC 2.7.4.6). Catalysed by nucleoside-diphosphate kinase: GbCGDNIH4_2039.

## Further reactions
- Adenosine => Inosine. Adenosine + H2O <=> Inosine + Ammonia (R01560, EC 3.5.4.4). Catalysed by purine-nucleoside/S-methyl-5'-thioadenosine phosphorylase / adenosine deaminase: GbCGDNIH4_2312.
- Inosine <=> Hypoxanthine. Inosine + Orthophosphate <=> Hypoxanthine + alpha-D-Ribose 1-phosphate (R01863, EC 2.4.2.1). Catalysed by purine-nucleoside/S-methyl-5'-thioadenosine phosphorylase / adenosine deaminase: GbCGDNIH4_2312.
- Guanosine <=> Guanine. Guanosine + Orthophosphate <=> Guanine + alpha-D-Ribose 1-phosphate (R02147, EC 2.4.2.1). Catalysed by purine-nucleoside/S-methyl-5'-thioadenosine phosphorylase / adenosine deaminase: GbCGDNIH4_2312.
- Adenine <=> AMP. AMP + Diphosphate <=> Adenine + 5-Phospho-alpha-D-ribose 1-diphosphate (R00190, EC 2.4.2.7). Catalysed by adenine phosphoribosyltransferase: GbCGDNIH4_0336.
- dGTP => Deoxyguanosine. dGTP + H2O <=> Deoxyguanosine + Triphosphate (R01856, EC 3.1.5.1). Catalysed by dGTPase: GbCGDNIH4_1261.
- Guanine => GMP. GMP + Diphosphate <=> Guanine + 5-Phospho-alpha-D-ribose 1-diphosphate (R01229, EC 2.4.2.22). Catalysed by xanthine phosphoribosyltransferase: GbCGDNIH4_1116.
- dGMP <=> dGDP. ATP + dGMP <=> ADP + dGDP (R02090, EC 2.7.4.8). Catalysed by guanylate kinase: GbCGDNIH4_2205.
- Uracil => UMP. UMP + Diphosphate <=> Uracil + 5-Phospho-alpha-D-ribose 1-diphosphate (R00966, EC 2.4.2.9). Catalysed by uracil phosphoribosyltransferase: GbCGDNIH4_2367.
- CMP <=> CDP. ATP + CMP <=> ADP + CDP (R00512, EC 2.7.4.25). Catalysed by CMP/dCMP kinase: GbCGDNIH4_2024.
- Cytidine => Uridine. Cytidine + H2O <=> Uridine + Ammonia (R01878, EC 3.5.4.5). Catalysed by cytidine deaminase: GbCGDNIH4_1383.
- dUMP => dUDP. ATP + dUMP <=> ADP + dUDP (R02098, EC 2.7.4.9). Catalysed by dTMP kinase: GbCGDNIH4_1075.
- dCMP <=> dCDP. ATP + dCMP <=> ADP + dCDP (R01665, EC 2.7.4.25). Catalysed by CMP/dCMP kinase: GbCGDNIH4_2024.
- Deoxycytidine => Deoxyuridine. Deoxycytidine + H2O <=> Deoxyuridine + Ammonia (R02485, EC 3.5.4.5). Catalysed by cytidine deaminase: GbCGDNIH4_1383.
- dCTP => dUTP. dCTP + H2O <=> dUTP + Ammonia (R02325, EC 3.5.4.13). Catalysed by dCTP deaminase: GbCGDNIH4_1038.
- dTTP => dTMP. dTTP + H2O <=> dTMP + Diphosphate (R11323, EC 3.6.1.9, 3.6.1.-). Catalysed by nucleoside triphosphate diphosphatase: GbCGDNIH4_1126; nucleoside triphosphate pyrophosphatase: GbCGDNIH4_0004, GbCGDNIH4_1029.
- Adenosine <=> Adenine. Adenosine + Orthophosphate <=> Adenine + alpha-D-Ribose 1-phosphate (R01561, EC 2.4.2.1). Catalysed by purine-nucleoside/S-methyl-5'-thioadenosine phosphorylase / adenosine deaminase: GbCGDNIH4_2312.
- Xanthine => Xanthosine 5'-phosphate. Xanthosine 5'-phosphate + Diphosphate <=> Xanthine + 5-Phospho-alpha-D-ribose 1-diphosphate (R02142, EC 2.4.2.22). Catalysed by xanthine phosphoribosyltransferase: GbCGDNIH4_1116.
- ATP => AMP. ATP + H2O <=> AMP + Diphosphate (R00087, EC 3.6.1.9). Catalysed by nucleoside triphosphate diphosphatase: GbCGDNIH4_1126.
- GTP => GMP. GTP + H2O <=> GMP + Diphosphate (R00426, EC 3.6.1.9). Catalysed by nucleoside triphosphate diphosphatase: GbCGDNIH4_1126.
- UTP => UMP. UTP + H2O <=> UMP + Diphosphate (R00662, EC 3.6.1.9, 3.6.1.-). Catalysed by nucleoside triphosphate diphosphatase: GbCGDNIH4_1126; nucleoside triphosphate pyrophosphatase: GbCGDNIH4_0004, GbCGDNIH4_1029.
- CTP => CMP. CTP + H2O <=> CMP + Diphosphate (R00515, EC 3.6.1.9, 3.6.1.-). Catalysed by nucleoside triphosphate diphosphatase: GbCGDNIH4_1126; nucleoside triphosphate pyrophosphatase: GbCGDNIH4_0004, GbCGDNIH4_1029.
- XTP => Xanthosine 5'-phosphate. XTP + H2O <=> Xanthosine 5'-phosphate + Diphosphate (R02720, EC 3.6.1.66). Catalysed by XTP/dITP diphosphohydrolase: GbCGDNIH4_0026.
- dIDP <=> dITP. ATP + dIDP <=> ADP + dITP (R03530, EC 2.7.4.6). Catalysed by nucleoside-diphosphate kinase: GbCGDNIH4_2039.
- dITP => 2'-Deoxyinosine 5'-phosphate. dITP + H2O <=> 2'-Deoxyinosine 5'-phosphate + Diphosphate (R03531, EC 3.6.1.66). Catalysed by XTP/dITP diphosphohydrolase: GbCGDNIH4_0026.
- IDP <=> ITP. ATP + IDP <=> ADP + ITP (R00722, EC 2.7.4.6). Catalysed by nucleoside-diphosphate kinase: GbCGDNIH4_2039.
- dAMP <=> dADP. ATP + dAMP <=> ADP + dADP (R01547, EC 2.7.4.3). Catalysed by adenylate kinase: GbCGDNIH4_0575.

The pathway described above: Nucleotide metabolism - Granulibacter bethesdensis CGDNIH4
KEGG pathway gbs01232
Class: Pathway map

## Modules complete in this genome
- Adenine ribonucleotide biosynthesis, IMP => ADP,ATP (M00049)
- Guanine ribonucleotide biosynthesis, IMP => GDP,GTP (M00050)
- Pyrimidine ribonucleotide biosynthesis, UMP => UDP/UTP,CDP/CTP (M00052)
- Deoxyribonucleotide biosynthesis, ADP/GDP/CDP/UDP => dATP/dGTP/dCTP/dUTP (M00053)
- Pyrimidine deoxyribonucleotide biosynthesis, UDP => dTTP (M00938)
